Steroid hormone biosynthesis in Bacteroidales bacterium H2 / [Prevotella] sp. CAG:251 (metagenomic species pangenome msp_0611)
Subsystem of Gut microbiome atlas model msp_0611, a genome-scale metabolic model of Bacteroidales bacterium H2 / [Prevotella] sp. CAG:251 (metagenomic species pangenome msp_0611). It holds 4 reactions.
The model file names no subsystems; reactions are grouped by the subsystem or pathway that their identifiers have in BiGG, VMH, KEGG or MetaCyc, so a group may be only a fragment of its pathway.

1. Cortolone:NAD+ oxidoreductase, EC 1.1.1.53
   NADH + H+ + Urocortisone -> NAD + Cortolone  (cytosol)

2. Cortol:NAD+ oxidoreductase, EC 1.1.1.53
   NADH + H+ + Urocortisol -> NAD + Cortol  (cytosol)

3. 3alpha,20alpha,21-Trihydroxy-5beta-pregnane-11-one:NAD+, EC 1.1.1.53
   NADH + H+ + 5beta-Pregnane-3alpha,21-diol-11,20-dione -> NAD + 3alpha,20alpha,21-Trihydroxy-5beta-pregnane-11-one  (cytosol)

4. Pregnanediol:NAD+ oxidoreductase, EC 1.1.1.53
   NADH + H+ + 3alpha-Hydroxy-5beta-pregnane-20-one -> NAD + Diol  (cytosol)